Organism: Escherichia coli
Category: Metabolic

Description:
Phospholipids are membrane components in E. coli. The major phospholipids of E. coli are phosphatidylethanolamine, phosphatidylglycerol and cardiolipin. All phospholipids contain sn-glycerol-3-phosphate esterified with fatty acids at the sn-1 and sn-2 positions. The reaction starts from a glycerone phosphate (dihydroxyacetone phosphate) produced in glycolysis. The glycerone phosphate is transformed to a sn-glycerol 3-phosphate (glycerol 3 phosphate) by NADPH driven glycerol-3-phosphate dehydrogenase. Sn-glycerol 3-phosphate is transformed to a 1-acyl-sn-glycerol 3-phosphate(1-oleyl-2-lyso-phosphatidate , 1-palmitoylglycerol 3-phosphate , 1-stearoyl-sn-glycerol 3-phosphate). This can be achieve by a sn-glycerol-3-phosphate 1-0-acyltransferase that interacts either with a long-chain acyl-CoA or with an acyl-[acp]. The 1-acyl-sn-glycerol 3-phosphate is transformed into a 1,2-diacyl-sn-glycerol 3-phosphate through a 1-acylglycerol-3-phosphate O-acyltransferase. This compound is then converted into a CPD-diacylglycerol through a CTP (phosphatidate cytididyltransferase. CPD-diacylglycerol can be transformed either to a L-1-phosphatidylserine or a L-1-phosphatidylglycerol-phosphate through a phosphatidylserine synthase or a phosphatidylglycerophosphate synthase respectively. The L-1-phosphatidylserine transforms into L-1-phosphatidylethanolamine through a phosphatidylserine decarboxylase, o the other hand L-1-phosphatidylglycerol-phosphate gets transformed into a L-1-phosphatidyl-glycerol through a phosphatidylglycerophosphatase. These 2 products combines produce a cardiolipin and a ethanolamine. The L-1 phosphatidyl-glycerol can also interact with cardiolipin synthase resulting in a glycerol and a cardiolipin.

References:
PMID 26443744

Pathway: Phospholipid Biosynthesis CL(14:1(9Z)/16:0/18:1(11Z)/22:0) (PW760321)